One subsystem of ecModel_batch (SysBioChalmers/EnzymeConstrained_humanModels), a genome-scale metabolic model of Homo sapiens: 353 reactions and 78 genes (part 2 of 2).

188. (No8)
   1.4172e-07 prot_Q6UWP7 [extracellular] + pmet_HMR_0591 [cytosol] → CoA [cytosol] + phosphatidate-LD-PS pool [cytosol]
   Genes: LCLAT1

189. (No9)
   1.4172e-07 prot_Q99943 [extracellular] + pmet_HMR_0591 [cytosol] → CoA [cytosol] + phosphatidate-LD-PS pool [cytosol]
   Genes: AGPAT1

190. (arm)
   1-acylglycerol-3P-LD-PI pool + acyl-CoA-LD-PI pool → pmet_HMR_0592  (cytosol)
   Genes: ABHD5 or AGPAT4 or MBOAT2 or AGPAT5 or AGPAT3 or AGPAT2 or MBOAT1 or LCLAT1 or AGPAT1

191. (No1)
   1.4172e-07 prot_Q8WTS1 [extracellular] + pmet_HMR_0592 [cytosol] → CoA [cytosol] + phosphatidate-LD-PI pool [cytosol]
   Genes: ABHD5

192. (arm)
   H2O + phosphatidate-LD-PI pool → pmet_HMR_0600  (cytosol)
   Genes: PLPP1 or LPIN2 or PLPPR2 or PLPPR3 or LPIN3 or LPIN1 or PLPP2 or PLPP5 or PLPP3 or PLPP4

193. (No1)
   7.8468e-07 prot_O14494 [extracellular] + pmet_HMR_0600 [cytosol] → 1,2-diacylglycerol-LD-PI pool [cytosol] + Pi [cytosol]
   Genes: PLPP1

194. (No2)
   7.8468e-07 prot_Q92539 [extracellular] + pmet_HMR_0600 [cytosol] → 1,2-diacylglycerol-LD-PI pool [cytosol] + Pi [cytosol]
   Genes: LPIN2

195. (No3)
   7.8468e-07 prot_Q96GM1 [extracellular] + pmet_HMR_0600 [cytosol] → 1,2-diacylglycerol-LD-PI pool [cytosol] + Pi [cytosol]
   Genes: PLPPR2

196. (No4)
   7.8468e-07 prot_Q6T4P5 [extracellular] + pmet_HMR_0600 [cytosol] → 1,2-diacylglycerol-LD-PI pool [cytosol] + Pi [cytosol]
   Genes: PLPPR3

197. (No5)
   7.8468e-07 prot_Q9BQK8 [extracellular] + pmet_HMR_0600 [cytosol] → 1,2-diacylglycerol-LD-PI pool [cytosol] + Pi [cytosol]
   Genes: LPIN3

198. (No6)
   7.8468e-07 prot_Q14693 [extracellular] + pmet_HMR_0600 [cytosol] → 1,2-diacylglycerol-LD-PI pool [cytosol] + Pi [cytosol]
   Genes: LPIN1

199. (No7)
   7.8468e-07 prot_O43688 [extracellular] + pmet_HMR_0600 [cytosol] → 1,2-diacylglycerol-LD-PI pool [cytosol] + Pi [cytosol]
   Genes: PLPP2

200. (No8)
   7.8468e-07 prot_Q8NEB5 [extracellular] + pmet_HMR_0600 [cytosol] → 1,2-diacylglycerol-LD-PI pool [cytosol] + Pi [cytosol]
   Genes: PLPP5

201. (No9)
   7.8468e-07 prot_O14495 [extracellular] + pmet_HMR_0600 [cytosol] → 1,2-diacylglycerol-LD-PI pool [cytosol] + Pi [cytosol]
   Genes: PLPP3

202. (No10)
   7.8468e-07 prot_Q5VZY2 [extracellular] + pmet_HMR_0600 [cytosol] → 1,2-diacylglycerol-LD-PI pool [cytosol] + Pi [cytosol]
   Genes: PLPP4

203. (reversible) (arm)
   CTP + phosphatidate-LD-PI pool → pmet_HMR_0607_REV  (cytosol)
   Genes: CDS2 or CDS1

204. (reversible) (No1)
   3.1141e-05 prot_O95674 [extracellular] + pmet_HMR_0607_REV [cytosol] → CDP-diacylglycerol-LD-PI pool [cytosol] + PPi [cytosol]
   Genes: CDS2

205. (arm)
   CDP-diacylglycerol-LD-PI pool + PPi → pmet_HMR_0607  (cytosol)
   Genes: CDS2 or CDS1

206. (No1)
   3.4722e-05 prot_O95674 [extracellular] + pmet_HMR_0607 [cytosol] → CTP [cytosol] + phosphatidate-LD-PI pool [cytosol]
   Genes: CDS2

207. (No2)
   3.4722e-05 prot_Q92903 [extracellular] + pmet_HMR_0607 [cytosol] → CTP [cytosol] + phosphatidate-LD-PI pool [cytosol]
   Genes: CDS1

208. (No1)
   CDP-diacylglycerol-LD-PI pool [cytosol] + inositol [cytosol] + 2.0425e-05 prot_O14735 [extracellular] → CMP [cytosol] + H+ [cytosol] + PI pool [cytosol]
   Genes: CDIPT

209. Formation of 1-Palmitoylglycerophosphoinositol by Phospholipase A2 (arm)
   H2O + PI pool → pmet_PAILPALM_HSPLA2  (cytosol)
   Genes: PLA2G4A or PLA2G12A or PLA2G6

210. Formation of 1-Palmitoylglycerophosphoinositol by Phospholipase A2 (No1)
   1.3275e-08 prot_P47712 [extracellular] + pmet_PAILPALM_HSPLA2 [cytosol] → H+ [cytosol] + R Total 2 Position [cytosol] + 1-Palmitoylglycerophosphoinositol [cytosol]
   Genes: PLA2G4A

211. Alkyl Glycerol Phosphate Acyltransferase
   alkyl-glycerone-3-phosphate + H+ + R Total 2 Position → 2-acyl-1-alkyl-sn-glycero-3-phosphate + H2O  (cytosol)

212. Formation of 1-Palmitoylglycerophosphoinositol by Phospholipase A2 (No2)
   1.3275e-08 prot_Q9BZM1 [extracellular] + pmet_PAILPALM_HSPLA2 [cytosol] → H+ [cytosol] + R Total 2 Position [cytosol] + 1-Palmitoylglycerophosphoinositol [cytosol]
   Genes: PLA2G12A

213. Formation of 1-Palmitoylglycerophosphoinositol by Phospholipase A2 (No3)
   1.3275e-08 prot_O60733 [extracellular] + pmet_PAILPALM_HSPLA2 [cytosol] → H+ [cytosol] + R Total 2 Position [cytosol] + 1-Palmitoylglycerophosphoinositol [cytosol]
   Genes: PLA2G6

214. Formation of 1-Arachidonoylglycerophosphoinositol by Phospholipase A2 (arm)
   H2O + PI pool → pmet_PAILAR_HSPLA2  (cytosol)
   Genes: PLA2G4A or PLA2G12A or PLA2G6

215. Formation of 1-Arachidonoylglycerophosphoinositol by Phospholipase A2 (No1)
   1.3275e-08 prot_P47712 [extracellular] + pmet_PAILAR_HSPLA2 [cytosol] → H+ [cytosol] + R Total 2 Position [cytosol] + 1-Arachidonoylglycerophosphoinositol [cytosol]
   Genes: PLA2G4A

216. Formation of 1-Arachidonoylglycerophosphoinositol by Phospholipase A2 (No2)
   1.3275e-08 prot_Q9BZM1 [extracellular] + pmet_PAILAR_HSPLA2 [cytosol] → H+ [cytosol] + R Total 2 Position [cytosol] + 1-Arachidonoylglycerophosphoinositol [cytosol]
   Genes: PLA2G12A

217. Formation of 1-Arachidonoylglycerophosphoinositol by Phospholipase A2 (No3)
   1.3275e-08 prot_O60733 [extracellular] + pmet_PAILAR_HSPLA2 [cytosol] → H+ [cytosol] + R Total 2 Position [cytosol] + 1-Arachidonoylglycerophosphoinositol [cytosol]
   Genes: PLA2G6

218. (reversible) (No2)
   3.1141e-05 prot_Q92903 [extracellular] + pmet_HMR_0607_REV [cytosol] → CDP-diacylglycerol-LD-PI pool [cytosol] + PPi [cytosol]
   Genes: CDS1

219. (No2)
   1.4172e-07 prot_Q9NRZ5 [extracellular] + pmet_HMR_0592 [cytosol] → CoA [cytosol] + phosphatidate-LD-PI pool [cytosol]
   Genes: AGPAT4

220. (No3)
   1.4172e-07 prot_Q6ZWT7 [extracellular] + pmet_HMR_0592 [cytosol] → CoA [cytosol] + phosphatidate-LD-PI pool [cytosol]
   Genes: MBOAT2

221. (No4)
   1.4172e-07 prot_Q9NUQ2 [extracellular] + pmet_HMR_0592 [cytosol] → CoA [cytosol] + phosphatidate-LD-PI pool [cytosol]
   Genes: AGPAT5

222. (No5)
   1.4172e-07 prot_Q9NRZ7 [extracellular] + pmet_HMR_0592 [cytosol] → CoA [cytosol] + phosphatidate-LD-PI pool [cytosol]
   Genes: AGPAT3

223. (No6)
   1.4172e-07 prot_O15120 [extracellular] + pmet_HMR_0592 [cytosol] → CoA [cytosol] + phosphatidate-LD-PI pool [cytosol]
   Genes: AGPAT2

224. (No7)
   1.4172e-07 prot_Q6ZNC8 [extracellular] + pmet_HMR_0592 [cytosol] → CoA [cytosol] + phosphatidate-LD-PI pool [cytosol]
   Genes: MBOAT1

225. (No8)
   1.4172e-07 prot_Q6UWP7 [extracellular] + pmet_HMR_0592 [cytosol] → CoA [cytosol] + phosphatidate-LD-PI pool [cytosol]
   Genes: LCLAT1

226. (No9)
   1.4172e-07 prot_Q99943 [extracellular] + pmet_HMR_0592 [cytosol] → CoA [cytosol] + phosphatidate-LD-PI pool [cytosol]
   Genes: AGPAT1

227. (arm)
   1-acylglycerol-3P-LD-SM pool + acyl-CoA-LD-SM pool → pmet_HMR_0593  (cytosol)
   Genes: ABHD5 or AGPAT4 or MBOAT2 or AGPAT5 or AGPAT3 or AGPAT2 or MBOAT1 or LCLAT1 or AGPAT1

228. (No1)
   1.4172e-07 prot_Q8WTS1 [extracellular] + pmet_HMR_0593 [cytosol] → CoA [cytosol] + phosphatidate-LD-SM pool [cytosol]
   Genes: ABHD5

229. (arm)
   H2O + phosphatidate-LD-SM pool → pmet_HMR_0601  (cytosol)
   Genes: PLPP1 or LPIN2 or PLPPR2 or PLPPR3 or LPIN3 or LPIN1 or PLPP2 or PLPP5 or PLPP3 or PLPP4

230. (No1)
   7.8468e-07 prot_O14494 [extracellular] + pmet_HMR_0601 [cytosol] → 1,2-diacylglycerol-LD-SM pool [cytosol] + Pi [cytosol]
   Genes: PLPP1

231. (No2)
   7.8468e-07 prot_Q92539 [extracellular] + pmet_HMR_0601 [cytosol] → 1,2-diacylglycerol-LD-SM pool [cytosol] + Pi [cytosol]
   Genes: LPIN2

232. (No3)
   7.8468e-07 prot_Q96GM1 [extracellular] + pmet_HMR_0601 [cytosol] → 1,2-diacylglycerol-LD-SM pool [cytosol] + Pi [cytosol]
   Genes: PLPPR2

233. (No4)
   7.8468e-07 prot_Q6T4P5 [extracellular] + pmet_HMR_0601 [cytosol] → 1,2-diacylglycerol-LD-SM pool [cytosol] + Pi [cytosol]
   Genes: PLPPR3

234. (No5)
   7.8468e-07 prot_Q9BQK8 [extracellular] + pmet_HMR_0601 [cytosol] → 1,2-diacylglycerol-LD-SM pool [cytosol] + Pi [cytosol]
   Genes: LPIN3

235. (No6)
   7.8468e-07 prot_Q14693 [extracellular] + pmet_HMR_0601 [cytosol] → 1,2-diacylglycerol-LD-SM pool [cytosol] + Pi [cytosol]
   Genes: LPIN1

236. (No7)
   7.8468e-07 prot_O43688 [extracellular] + pmet_HMR_0601 [cytosol] → 1,2-diacylglycerol-LD-SM pool [cytosol] + Pi [cytosol]
   Genes: PLPP2

237. (No8)
   7.8468e-07 prot_Q8NEB5 [extracellular] + pmet_HMR_0601 [cytosol] → 1,2-diacylglycerol-LD-SM pool [cytosol] + Pi [cytosol]
   Genes: PLPP5

238. (No9)
   7.8468e-07 prot_O14495 [extracellular] + pmet_HMR_0601 [cytosol] → 1,2-diacylglycerol-LD-SM pool [cytosol] + Pi [cytosol]
   Genes: PLPP3

239. (No10)
   7.8468e-07 prot_Q5VZY2 [extracellular] + pmet_HMR_0601 [cytosol] → 1,2-diacylglycerol-LD-SM pool [cytosol] + Pi [cytosol]
   Genes: PLPP4

240. (No2)
   1.4172e-07 prot_Q9NRZ5 [extracellular] + pmet_HMR_0593 [cytosol] → CoA [cytosol] + phosphatidate-LD-SM pool [cytosol]
   Genes: AGPAT4

241. (No3)
   1.4172e-07 prot_Q6ZWT7 [extracellular] + pmet_HMR_0593 [cytosol] → CoA [cytosol] + phosphatidate-LD-SM pool [cytosol]
   Genes: MBOAT2

242. (No4)
   1.4172e-07 prot_Q9NUQ2 [extracellular] + pmet_HMR_0593 [cytosol] → CoA [cytosol] + phosphatidate-LD-SM pool [cytosol]
   Genes: AGPAT5

243. (No5)
   1.4172e-07 prot_Q9NRZ7 [extracellular] + pmet_HMR_0593 [cytosol] → CoA [cytosol] + phosphatidate-LD-SM pool [cytosol]
   Genes: AGPAT3

244. (No6)
   1.4172e-07 prot_O15120 [extracellular] + pmet_HMR_0593 [cytosol] → CoA [cytosol] + phosphatidate-LD-SM pool [cytosol]
   Genes: AGPAT2

245. (No7)
   1.4172e-07 prot_Q6ZNC8 [extracellular] + pmet_HMR_0593 [cytosol] → CoA [cytosol] + phosphatidate-LD-SM pool [cytosol]
   Genes: MBOAT1

246. (No8)
   1.4172e-07 prot_Q6UWP7 [extracellular] + pmet_HMR_0593 [cytosol] → CoA [cytosol] + phosphatidate-LD-SM pool [cytosol]
   Genes: LCLAT1

247. (No9)
   1.4172e-07 prot_Q99943 [extracellular] + pmet_HMR_0593 [cytosol] → CoA [cytosol] + phosphatidate-LD-SM pool [cytosol]
   Genes: AGPAT1

248. (arm)
   1-acylglycerol-3P-bile-PC pool + acyl-CoA-bile-PC pool → pmet_HMR_0594  (cytosol)
   Genes: ABHD5 or AGPAT4 or MBOAT2 or AGPAT5 or AGPAT3 or AGPAT2 or MBOAT1 or LCLAT1 or AGPAT1

249. (No1)
   1.4172e-07 prot_Q8WTS1 [extracellular] + pmet_HMR_0594 [cytosol] → CoA [cytosol] + phosphatidate-bile-PC pool [cytosol]
   Genes: ABHD5

250. (arm)
   H2O + phosphatidate-bile-PC pool → pmet_HMR_0602  (cytosol)
   Genes: PLPP1 or LPIN2 or PLPPR2 or PLPPR3 or LPIN3 or LPIN1 or PLPP2 or PLPP5 or PLPP3 or PLPP4

251. (No1)
   7.8468e-07 prot_O14494 [extracellular] + pmet_HMR_0602 [cytosol] → 1,2-diacylglycerol-bile-PC pool [cytosol] + Pi [cytosol]
   Genes: PLPP1

252. (No2)
   7.8468e-07 prot_Q92539 [extracellular] + pmet_HMR_0602 [cytosol] → 1,2-diacylglycerol-bile-PC pool [cytosol] + Pi [cytosol]
   Genes: LPIN2

253. (No3)
   7.8468e-07 prot_Q96GM1 [extracellular] + pmet_HMR_0602 [cytosol] → 1,2-diacylglycerol-bile-PC pool [cytosol] + Pi [cytosol]
   Genes: PLPPR2

254. (No4)
   7.8468e-07 prot_Q6T4P5 [extracellular] + pmet_HMR_0602 [cytosol] → 1,2-diacylglycerol-bile-PC pool [cytosol] + Pi [cytosol]
   Genes: PLPPR3

255. (No5)
   7.8468e-07 prot_Q9BQK8 [extracellular] + pmet_HMR_0602 [cytosol] → 1,2-diacylglycerol-bile-PC pool [cytosol] + Pi [cytosol]
   Genes: LPIN3

256. (No6)
   7.8468e-07 prot_Q14693 [extracellular] + pmet_HMR_0602 [cytosol] → 1,2-diacylglycerol-bile-PC pool [cytosol] + Pi [cytosol]
   Genes: LPIN1

257. (No7)
   7.8468e-07 prot_O43688 [extracellular] + pmet_HMR_0602 [cytosol] → 1,2-diacylglycerol-bile-PC pool [cytosol] + Pi [cytosol]
   Genes: PLPP2

258. (No8)
   7.8468e-07 prot_Q8NEB5 [extracellular] + pmet_HMR_0602 [cytosol] → 1,2-diacylglycerol-bile-PC pool [cytosol] + Pi [cytosol]
   Genes: PLPP5

259. (No9)
   7.8468e-07 prot_O14495 [extracellular] + pmet_HMR_0602 [cytosol] → 1,2-diacylglycerol-bile-PC pool [cytosol] + Pi [cytosol]
   Genes: PLPP3

260. (No10)
   7.8468e-07 prot_Q5VZY2 [extracellular] + pmet_HMR_0602 [cytosol] → 1,2-diacylglycerol-bile-PC pool [cytosol] + Pi [cytosol]
   Genes: PLPP4

261. (No2)
   1.4172e-07 prot_Q9NRZ5 [extracellular] + pmet_HMR_0594 [cytosol] → CoA [cytosol] + phosphatidate-bile-PC pool [cytosol]
   Genes: AGPAT4

262. (No3)
   1.4172e-07 prot_Q6ZWT7 [extracellular] + pmet_HMR_0594 [cytosol] → CoA [cytosol] + phosphatidate-bile-PC pool [cytosol]
   Genes: MBOAT2

263. (No4)
   1.4172e-07 prot_Q9NUQ2 [extracellular] + pmet_HMR_0594 [cytosol] → CoA [cytosol] + phosphatidate-bile-PC pool [cytosol]
   Genes: AGPAT5

264. (No5)
   1.4172e-07 prot_Q9NRZ7 [extracellular] + pmet_HMR_0594 [cytosol] → CoA [cytosol] + phosphatidate-bile-PC pool [cytosol]
   Genes: AGPAT3

265. (No6)
   1.4172e-07 prot_O15120 [extracellular] + pmet_HMR_0594 [cytosol] → CoA [cytosol] + phosphatidate-bile-PC pool [cytosol]
   Genes: AGPAT2

266. (No7)
   1.4172e-07 prot_Q6ZNC8 [extracellular] + pmet_HMR_0594 [cytosol] → CoA [cytosol] + phosphatidate-bile-PC pool [cytosol]
   Genes: MBOAT1

267. (No8)
   1.4172e-07 prot_Q6UWP7 [extracellular] + pmet_HMR_0594 [cytosol] → CoA [cytosol] + phosphatidate-bile-PC pool [cytosol]
   Genes: LCLAT1

268. (No9)
   1.4172e-07 prot_Q99943 [extracellular] + pmet_HMR_0594 [cytosol] → CoA [cytosol] + phosphatidate-bile-PC pool [cytosol]
   Genes: AGPAT1

269. (No1)
   CDP-diacylglycerol-LD-PI pool [endoplasmic reticulum] + inositol [endoplasmic reticulum] + 2.0425e-05 prot_O14735 [extracellular] → CMP [endoplasmic reticulum] + H+ [endoplasmic reticulum] + PI pool [endoplasmic reticulum]
   Genes: CDIPT

270. (arm)
   acetylcholine + H2O → pmet_HMR_0641  (cytosol)
   Genes: ACHE or BCHE

271. (No1)
   pmet_HMR_0641 [cytosol] + 1.1906e-07 prot_P22303 [extracellular] → acetate [cytosol] + choline [cytosol] + H+ [cytosol]
   Genes: ACHE

272. (No2)
   pmet_HMR_0641 [cytosol] + 1.9384e-07 prot_P06276 [extracellular] → acetate [cytosol] + choline [cytosol] + H+ [cytosol]
   Genes: BCHE

273. (No1)
   acylglycerone-phosphate [peroxisome] + hexadecanol [peroxisome] + 2.8935e-08 prot_O00116 [extracellular] → alkyl-glycerone-3-phosphate [peroxisome] + palmitate [peroxisome]
   Genes: AGPS

274. (No1)
   ATP + glycerone + 6.0518e-05 prot_Q3LXA3 → ADP + DHAP + H+  (extracellular)
   Genes: TKFC

275. (arm)
   acetylcholine + H2O → pmet_HMR_8421  (extracellular)
   Genes: ACHE or BCHE

276. (No1)
   1.1906e-07 prot_P22303 + pmet_HMR_8421 → acetate + choline + H+  (extracellular)
   Genes: ACHE

277. (No2)
   1.9384e-07 prot_P06276 + pmet_HMR_8421 → acetate + choline + H+  (extracellular)
   Genes: BCHE

278. (arm)
   H2O + PC-LD pool → pmet_HMR_8523  (Golgi apparatus)
   Genes: PLD1 or PLD3 or PLD2

279. (No1)
   0.00029869 prot_Q13393 [extracellular] + pmet_HMR_8523 [Golgi apparatus] → choline [Golgi apparatus] + phosphatidate-LD-PC pool [Golgi apparatus]
   Genes: PLD1

280. (No2)
   0.00029869 prot_Q8IV08 [extracellular] + pmet_HMR_8523 [Golgi apparatus] → choline [Golgi apparatus] + phosphatidate-LD-PC pool [Golgi apparatus]
   Genes: PLD3

281. (No3)
   0.00029869 prot_O14939 [extracellular] + pmet_HMR_8523 [Golgi apparatus] → choline [Golgi apparatus] + phosphatidate-LD-PC pool [Golgi apparatus]
   Genes: PLD2

282. Phosphatidylethanolamine N-Methyltransferase (No1)
   PE-LD pool [endoplasmic reticulum] + 3 SAM [endoplasmic reticulum] + 9.7012e-06 prot_Q9UBM1 [extracellular] → 3 H+ [endoplasmic reticulum] + PC-LD pool [endoplasmic reticulum] + 3 SAH [endoplasmic reticulum]
   Genes: PEMT

283. (arm)
   H2O + PC-LD pool → pmet_HMR_8525  (endoplasmic reticulum)
   Genes: PLD1 or PLD3 or PLD2

284. (No1)
   0.00029869 prot_Q13393 [extracellular] + pmet_HMR_8525 [endoplasmic reticulum] → choline [endoplasmic reticulum] + phosphatidate-LD-PC pool [endoplasmic reticulum]
   Genes: PLD1

285. (No2)
   0.00029869 prot_Q8IV08 [extracellular] + pmet_HMR_8525 [endoplasmic reticulum] → choline [endoplasmic reticulum] + phosphatidate-LD-PC pool [endoplasmic reticulum]
   Genes: PLD3

286. (No3)
   0.00029869 prot_O14939 [extracellular] + pmet_HMR_8525 [endoplasmic reticulum] → choline [endoplasmic reticulum] + phosphatidate-LD-PC pool [endoplasmic reticulum]
   Genes: PLD2

287. Phosphatidylserine Decarboxylase (No1)
   H+ [mitochondria] + PS-LD pool [mitochondria] + 0.0052083 prot_Q9UG56 [extracellular] → CO2 [mitochondria] + PE-LD pool [mitochondria]
   Genes: PISD

288. Phosphatidylethanolamine N-Methyltransferase (No1)
   PE-LD pool [mitochondria] + 3 SAM [mitochondria] + 9.7012e-06 prot_Q9UBM1 [extracellular] → 3 H+ [mitochondria] + 3 SAH [mitochondria] + PC-LD pool [mitochondria]
   Genes: PEMT

289. Choline Phosphatase (No1)
   H2O [mitochondria] + PC-LD pool [mitochondria] + 0.00029869 prot_Q13393 [extracellular] → choline [mitochondria] + H+ [mitochondria] + phosphatidate-LD-TAG pool [mitochondria]
   Genes: PLD1

290. Alcohol Dehydrogenase (NADP+) (No1)
   alkyl-glycerone-3-phosphate [cytosol] + H+ [cytosol] + NADPH [cytosol] + 4.2735e-05 prot_P14550 [extracellular] → NADP+ [cytosol] + 1-Alkyl-Sn-Glycerol 3-Phosphate [cytosol]
   Genes: AKR1A1

291. Formation of O-Arachidonoyl Ethanolamine (arm)
   H2O + 1-Arachidonoyl-Sn-Glycero-3-Phosphoethanolamine → pmet_ARACHETH  (extracellular)
   Genes: PLD1 or PLD2

292. Formation of O-Arachidonoyl Ethanolamine (No1)
   0.00029869 prot_Q13393 + pmet_ARACHETH → H+ + phosphatidate-LD-TAG pool + O-Arachidonoyl Ethanolamine  (extracellular)
   Genes: PLD1

293. Formation of O-Arachidonoyl Ethanolamine (No2)
   0.00029869 prot_O14939 + pmet_ARACHETH → H+ + phosphatidate-LD-TAG pool + O-Arachidonoyl Ethanolamine  (extracellular)
   Genes: PLD2

294. Formation of C12:0-Ethanolamide (arm)
   H2O + 1-Didecanoylglycerophosphoethanolamine (C12:0 Pe) → pmet_DIDECAETH  (extracellular)
   Genes: PLD1 or PLD2

295. Formation of C12:0-Ethanolamide (No1)
   0.00029869 prot_Q13393 + pmet_DIDECAETH → phosphatidate-LD-TAG pool + C12:0-Ethanolamide, Didecanoyl Ethanolamide  (extracellular)
   Genes: PLD1

296. Formation of C12:0-Ethanolamide (No2)
   0.00029869 prot_O14939 + pmet_DIDECAETH → phosphatidate-LD-TAG pool + C12:0-Ethanolamide, Didecanoyl Ethanolamide  (extracellular)
   Genes: PLD2

297. Formation of Dihomo-Gamma-Linolenoyl Ethanolamide (arm)
   H2O + 1-Dihomo-Linolenoylglycerophosphoethanolamine (20:3, Delta 8, 11, 14) → pmet_DIHOLINETH  (extracellular)
   Genes: PLD1 or PLD2

298. Formation of Dihomo-Gamma-Linolenoyl Ethanolamide (No1)
   0.00029869 prot_Q13393 + pmet_DIHOLINETH → phosphatidate-LD-TAG pool + Dihomo-Gamma-Linolenoyl Ethanolamide  (extracellular)
   Genes: PLD1

299. Formation of Dihomo-Gamma-Linolenoyl Ethanolamide (No2)
   0.00029869 prot_O14939 + pmet_DIHOLINETH → phosphatidate-LD-TAG pool + Dihomo-Gamma-Linolenoyl Ethanolamide  (extracellular)
   Genes: PLD2

300. Formation of Docosahexaenoyl Ethanolamide (arm)
   H2O + 1-Docosahexenoylglyceroethanolamine (Delta 4, 7, 10, 13, 16, 19), Lpe (22:6) → pmet_DOCOHEXETHc  (extracellular)
   Genes: PLD1 or PLD2

301. Formation of Docosahexaenoyl Ethanolamide (No1)
   0.00029869 prot_Q13393 + pmet_DOCOHEXETHc → phosphatidate-LD-TAG pool + Docosahexaenoyl Ethanolamide  (extracellular)
   Genes: PLD1

302. Formation of Docosahexaenoyl Ethanolamide (No2)
   0.00029869 prot_O14939 + pmet_DOCOHEXETHc → phosphatidate-LD-TAG pool + Docosahexaenoyl Ethanolamide  (extracellular)
   Genes: PLD2

303. Formation of Docosatetraenoyl Ethanolamide (22:4, Delta 7, 10, 13, 16) (arm)
   H2O + 1-Docosatetraenoyglycerophosphoethanolamine (22:4, Delta 7, 10, 13, 16) → pmet_DOCTETETH  (extracellular)
   Genes: PLD1 or PLD2

304. Formation of Docosatetraenoyl Ethanolamide (22:4, Delta 7, 10, 13, 16) (No1)
   0.00029869 prot_Q13393 + pmet_DOCTETETH → phosphatidate-LD-TAG pool + Docosatetraenoyl Ethanolamide (22:4, Delta 7, 10, 13, 16)  (extracellular)
   Genes: PLD1

305. Formation of Docosatetraenoyl Ethanolamide (22:4, Delta 7, 10, 13, 16) (No2)
   0.00029869 prot_O14939 + pmet_DOCTETETH → phosphatidate-LD-TAG pool + Docosatetraenoyl Ethanolamide (22:4, Delta 7, 10, 13, 16)  (extracellular)
   Genes: PLD2

306. Formation of Heptadecanoyl Thanolamide (C17:0) (arm)
   H2O + 1-Pentadecanoylglycerophosphoethanolamine (C15:0 Pe) → pmet_HEPDECETH  (extracellular)
   Genes: PLD1 or PLD2

307. Formation of Heptadecanoyl Thanolamide (C17:0) (No1)
   0.00029869 prot_Q13393 + pmet_HEPDECETH → phosphatidate-LD-TAG pool + Heptadecanoyl Thanolamide (C17:0)  (extracellular)
   Genes: PLD1

308. Formation of Heptadecanoyl Thanolamide (C17:0) (No2)
   0.00029869 prot_O14939 + pmet_HEPDECETH → phosphatidate-LD-TAG pool + Heptadecanoyl Thanolamide (C17:0)  (extracellular)
   Genes: PLD2

309. Formation of C16:1-Ethanolamide (arm)
   H2O + 1-Hexadecenoylglycerophosphoethanolamine (C16:1 Pe, Delta 9) → pmet_HEXDECEETH  (extracellular)
   Genes: PLD1 or PLD2

310. Formation of C16:1-Ethanolamide (No1)
   0.00029869 prot_Q13393 + pmet_HEXDECEETH → phosphatidate-LD-TAG pool + Hexadecenoyl Ethanolamide, C16:1-Ethanolamide (Delta 9)  (extracellular)
   Genes: PLD1

311. Formation of C16:1-Ethanolamide (No2)
   0.00029869 prot_O14939 + pmet_HEXDECEETH → phosphatidate-LD-TAG pool + Hexadecenoyl Ethanolamide, C16:1-Ethanolamide (Delta 9)  (extracellular)
   Genes: PLD2

312. Formation of Oleoyl Ethanolamide (arm)
   H2O + 1-Oleoylglycerophosphoethanolamine (Delta 9) → pmet_OLEETH  (extracellular)
   Genes: PLD1 or PLD2

313. Formation of Oleoyl Ethanolamide (No1)
   0.00029869 prot_Q13393 + pmet_OLEETH → phosphatidate-LD-TAG pool + Oleoyl Ethanolamide  (extracellular)
   Genes: PLD1

314. Formation of Oleoyl Ethanolamide (No2)
   0.00029869 prot_O14939 + pmet_OLEETH → phosphatidate-LD-TAG pool + Oleoyl Ethanolamide  (extracellular)
   Genes: PLD2

315. Formation of Linoleoyl Ethanolamide (arm)
   H2O + 1-Linoleoylglycerophosphoethanolamine (Delta 9,12) → pmet_PELINETH  (extracellular)
   Genes: PLD1 or PLD2

316. Formation of Linoleoyl Ethanolamide (No1)
   0.00029869 prot_Q13393 + pmet_PELINETH → phosphatidate-LD-TAG pool + Linoleoyl Ethanolamide  (extracellular)
   Genes: PLD1

317. Formation of Linoleoyl Ethanolamide (No2)
   0.00029869 prot_O14939 + pmet_PELINETH → phosphatidate-LD-TAG pool + Linoleoyl Ethanolamide  (extracellular)
   Genes: PLD2

318. Formation of Pentadecanoyl Thanolamide (C15:0) (arm)
   H2O + 1-Pentadecanoylglycerophosphoethanolamine (C15:0 Pe) → pmet_PENDECAETH  (extracellular)
   Genes: PLD1 or PLD2

319. Formation of Pentadecanoyl Thanolamide (C15:0) (No1)
   0.00029869 prot_Q13393 + pmet_PENDECAETH → phosphatidate-LD-TAG pool + Pentadecanoyl Thanolamide (C15:0)  (extracellular)
   Genes: PLD1

320. Formation of Pentadecanoyl Thanolamide (C15:0) (No2)
   0.00029869 prot_O14939 + pmet_PENDECAETH → phosphatidate-LD-TAG pool + Pentadecanoyl Thanolamide (C15:0)  (extracellular)
   Genes: PLD2

321. Formation of Palmitoylethanolamide (arm)
   H2O + 1-Palmitoylglycerophosphoethanolamine → pmet_PEPALM  (extracellular)
   Genes: PLD1 or PLD2

322. Formation of Palmitoylethanolamide (No1)
   0.00029869 prot_Q13393 + pmet_PEPALM → phosphatidate-LD-TAG pool + Palmitoylethanolamide  (extracellular)
   Genes: PLD1

323. Formation of Palmitoylethanolamide (No2)
   0.00029869 prot_O14939 + pmet_PEPALM → phosphatidate-LD-TAG pool + Palmitoylethanolamide  (extracellular)
   Genes: PLD2

324. Formation of Stearoyl Ethanolamide (arm)
   H2O + 1-Stearoylglycerophosphoethanolamine → pmet_STEETH  (extracellular)
   Genes: PLD1 or PLD2

325. Formation of Stearoyl Ethanolamide (No1)
   0.00029869 prot_Q13393 + pmet_STEETH → phosphatidate-LD-TAG pool + Stearoyl Ethanolamide  (extracellular)
   Genes: PLD1

326. Formation of Stearoyl Ethanolamide (No2)
   0.00029869 prot_O14939 + pmet_STEETH → phosphatidate-LD-TAG pool + Stearoyl Ethanolamide  (extracellular)
   Genes: PLD2

327. Formation of C14:0-Ethanolamide (arm)
   H2O + 1-Didecanoylglycerophosphoethanolamine (C12:0 Pe) → pmet_TETDECAETH  (extracellular)
   Genes: PLD1 or PLD2

328. Formation of C14:0-Ethanolamide (No1)
   0.00029869 prot_Q13393 + pmet_TETDECAETH → phosphatidate-LD-TAG pool + C14:0-Ethanolamide, Tetradecanoyl Ethanolamide  (extracellular)
   Genes: PLD1

329. Formation of C14:0-Ethanolamide (No2)
   0.00029869 prot_O14939 + pmet_TETDECAETH → phosphatidate-LD-TAG pool + C14:0-Ethanolamide, Tetradecanoyl Ethanolamide  (extracellular)
   Genes: PLD2

330. Formation of C13:0-Ethanolamide (arm)
   H2O + 1-Tridecanoylglycerophosphoethanolamine (C13:0 Pe) → pmet_TRIDECETH  (extracellular)
   Genes: PLD1 or PLD2

331. Formation of C13:0-Ethanolamide (No1)
   0.00029869 prot_Q13393 + pmet_TRIDECETH → phosphatidate-LD-TAG pool + Tridecanoyl Thanolamide (C13:0)  (extracellular)
   Genes: PLD1

332. Formation of C13:0-Ethanolamide (No2)
   0.00029869 prot_O14939 + pmet_TRIDECETH → phosphatidate-LD-TAG pool + Tridecanoyl Thanolamide (C13:0)  (extracellular)
   Genes: PLD2

333. (No1)
   1-acylglycerol-3P-LD-TG1 pool [cytosol] + NADP+ [cytosol] + 2.0839e-07 prot_P14550 [extracellular] → acylglycerone-phosphate [cytosol] + H+ [cytosol] + NADPH [cytosol]
   Genes: AKR1A1

334. (reversible) (No1)
   acylglycerone-phosphate [cytosol] + H+ [cytosol] + NADPH [cytosol] + 4.2735e-05 prot_P14550 [extracellular] → 1-acylglycerol-3P-LD-TG1 pool [cytosol] + NADP+ [cytosol]
   Genes: AKR1A1

335. (arm)
   2-acetyl-1-alkyl-sn-glycero-3-phosphocholine + H2O → pmet_HMR_7611  (cytosol)
   Genes: PAFAH1B1 or PAFAH1B3 or PAFAH2 or PAFAH1B2

336. (No1)
   pmet_HMR_7611 [cytosol] + 7.5075e-06 prot_P43034 [extracellular] → 1-organyl-2-lyso-sn-glycero-3-phosphocholine [cytosol] + acetate [cytosol] + H+ [cytosol]
   Genes: PAFAH1B1

337. (arm)
   1-organyl-2-lyso-sn-glycero-3-phosphocholine + acetyl-CoA → pmet_HMR_7613  (cytosol)
   Genes: LPCAT2 or LPCAT1

338. (No1)
   0.00038389 prot_Q7L5N7 [extracellular] + pmet_HMR_7613 [cytosol] → 2-acetyl-1-alkyl-sn-glycero-3-phosphocholine [cytosol] + CoA [cytosol]
   Genes: LPCAT2

339. (arm)
   2-acetyl-1-alkyl-sn-glycero-3-phosphocholine + H2O → pmet_HMR_8518  (cytosol)
   Genes: PAFAH1B1 or PAFAH1B3 or PAFAH2 or PAFAH1B2

340. (No1)
   7.5075e-06 prot_P43034 [extracellular] + pmet_HMR_8518 [cytosol] → 1-alkyl-2-lysoglycerol-3-phosphocholine [cytosol] + acetate [cytosol] + H+ [cytosol]
   Genes: PAFAH1B1

341. (arm)
   1-alkyl-2-lysoglycerol-3-phosphocholine + acetyl-CoA → pmet_HMR_8521  (cytosol)
   Genes: LPCAT2 or LPCAT1 or LPCAT4

342. (No1)
   0.00038389 prot_Q7L5N7 [extracellular] + pmet_HMR_8521 [cytosol] → 2-acetyl-1-alkyl-sn-glycero-3-phosphocholine [cytosol] + CoA [cytosol]
   Genes: LPCAT2

343. (No2)
   0.00038389 prot_Q8NF37 [extracellular] + pmet_HMR_8521 [cytosol] → 2-acetyl-1-alkyl-sn-glycero-3-phosphocholine [cytosol] + CoA [cytosol]
   Genes: LPCAT1

344. (No3)
   0.00038389 prot_Q643R3 [extracellular] + pmet_HMR_8521 [cytosol] → 2-acetyl-1-alkyl-sn-glycero-3-phosphocholine [cytosol] + CoA [cytosol]
   Genes: LPCAT4

345. (No2)
   7.5075e-06 prot_Q15102 [extracellular] + pmet_HMR_8518 [cytosol] → 1-alkyl-2-lysoglycerol-3-phosphocholine [cytosol] + acetate [cytosol] + H+ [cytosol]
   Genes: PAFAH1B3

346. (No3)
   7.5075e-06 prot_Q99487 [extracellular] + pmet_HMR_8518 [cytosol] → 1-alkyl-2-lysoglycerol-3-phosphocholine [cytosol] + acetate [cytosol] + H+ [cytosol]
   Genes: PAFAH2

347. (No4)
   7.5075e-06 prot_P68402 [extracellular] + pmet_HMR_8518 [cytosol] → 1-alkyl-2-lysoglycerol-3-phosphocholine [cytosol] + acetate [cytosol] + H+ [cytosol]
   Genes: PAFAH1B2

348. (No2)
   0.00038389 prot_Q8NF37 [extracellular] + pmet_HMR_7613 [cytosol] → 2-acetyl-1-alkyl-sn-glycero-3-phosphocholine [cytosol] + CoA [cytosol]
   Genes: LPCAT1

349. (No2)
   pmet_HMR_7611 [cytosol] + 7.5075e-06 prot_Q15102 [extracellular] → 1-organyl-2-lyso-sn-glycero-3-phosphocholine [cytosol] + acetate [cytosol] + H+ [cytosol]
   Genes: PAFAH1B3

350. (No3)
   pmet_HMR_7611 [cytosol] + 7.5075e-06 prot_Q99487 [extracellular] → 1-organyl-2-lyso-sn-glycero-3-phosphocholine [cytosol] + acetate [cytosol] + H+ [cytosol]
   Genes: PAFAH2

351. (No4)
   pmet_HMR_7611 [cytosol] + 7.5075e-06 prot_P68402 [extracellular] → 1-organyl-2-lyso-sn-glycero-3-phosphocholine [cytosol] + acetate [cytosol] + H+ [cytosol]
   Genes: PAFAH1B2

352. Diacylglycerol Phosphate Kinase (Homo Sapiens) (No1)
   1,2-diacylglycerol-LD-TAG pool [nucleus] + ATP [nucleus] + 1.2077e-05 prot_Q13574 [extracellular] → ADP [nucleus] + H+ [nucleus] + phosphatidate-LD-TAG pool [nucleus]
   Genes: DGKZ

353. Diacylglycerol Phosphate Kinase (Homo Sapiens) (reversible) (No1)
   ADP [nucleus] + H+ [nucleus] + phosphatidate-LD-TAG pool [nucleus] + 1.2077e-05 prot_Q13574 [extracellular] → 1,2-diacylglycerol-LD-TAG pool [nucleus] + ATP [nucleus]
   Genes: DGKZ

Subsystem: Glycerophospholipid metabolism